One subsystem of AGORA2 Pseudomonas mendocina NBRC 14162, a genome-scale metabolic model of Pseudomonas mendocina NBRC 14162, version 2.01: 9 reactions and 9 genes.
Reactions are grouped by the subsystem they have in other AGORA2 strains.

1. 4-amino-5-hydroxymethyl-2-methylpyrimidine synthetase
   5-amino-1-(5-phospho-D-ribosyl)imidazole + Water -> 4-Amino-5-hydroxymethyl-2-methylpyrimidine + glycolaldehyde + 0.5 O2 + hydrogenphosphate  (cytoplasm)
   Genes: PME1_RS04375

2. hydroxymethylpyrimidine kinase (ATP), EC 2.7.1.49
   4-Amino-5-hydroxymethyl-2-methylpyrimidine + ATP -> 4-Amino-2-methyl-5-phosphomethylpyrimidine + ADP + proton  (cytoplasm)
   Genes: PME1_RS20410

3. phosphomethylpyrimidine kinase, EC 2.7.4.7
   4-Amino-2-methyl-5-phosphomethylpyrimidine + ATP -> 2-Methyl-4-amino-5-hydroxymethylpyrimidine diphosphate + ADP  (cytoplasm)
   Genes: PME1_RS20410

4. thiamine-phosphate diphosphorylase, EC 2.5.1.3
   2-Methyl-4-amino-5-hydroxymethylpyrimidine diphosphate + 4-Methyl-5-(2-phosphoethyl)-thiazole + proton -> Diphosphate + Thiamin monophosphate  (cytoplasm)
   Genes: PME1_RS20405

5. thiamine-phosphate kinase, EC 2.7.4.16
   ATP + Thiamin monophosphate -> ADP + Thiamine diphosphate  (cytoplasm)
   Genes: PME1_RS19595

6. 4-amino-2-methyl-5-phosphomethylpyrimidine synthetase
   5-amino-1-(5-phospho-D-ribosyl)imidazole + Water + Nicotinamide adenine dinucleotide -> 4-Amino-2-methyl-5-phosphomethylpyrimidine + 2 Formate + 3 proton + Nicotinamide adenine dinucleotide - reduced  (cytoplasm)

7. Glycine oxidase, EC 1.4.3.19
   Glycine + O2 -> Hydrogen peroxide + Iminoglycine  (cytoplasm)
   Genes: PME1_RS06225

8. Glycine oxidase, EC 1.4.3.19, 1.4.3.3
   Glycine + Water + O2 -> glyoxylate + Hydrogen peroxide + Ammonium  (cytoplasm)
   Genes: PME1_RS06225

9. thiazole phosphate synthesis
   ATP + L-cysteine + 1-deoxy-D-xylulose 5-phosphate + L-tyrosine -> 4-Hydroxy-benzyl alcohol + 4-Methyl-5-(2-phosphoethyl)-thiazole + L-alanine + AMP + Carbon dioxide + Water + proton + Diphosphate  (cytoplasm)
   Genes: PME1_RS17975 and unknown gene and PME1_RS09360 and PME1_RS07675 and PME1_RS17980 and unknown gene

Subsystem: Thiamine metabolism